A KEGG organism pathway
Organism: Phocaeicola salanitronis (Prokaryotes > Bacteria > Bacteroidota > Phocaeicola)
Derived from the reference map by orthology, which does not show that the pathway is active here.

Reaction sequence 1:
1. alpha-D-Glucose => alpha-D-Glucose 6-phosphate. ATP + alpha-D-Glucose <=> ADP + alpha-D-Glucose 6-phosphate (R01786, EC 2.7.1.2). Catalysed by glucokinase: Bacsa_3062.
2. alpha-D-Glucose 6-phosphate <=> D-Fructose 6-phosphate (R13199, EC 5.3.1.9). Catalysed by glucose-6-phosphate isomerase: Bacsa_0190.
3. D-Fructose 6-phosphate => D-Fructose 1,6-bisphosphate. ATP + D-Fructose 6-phosphate <=> ADP + D-Fructose 1,6-bisphosphate (R00756, EC 2.7.1.11). Catalysed by 6-phosphofructokinase 1: Bacsa_3294, Bacsa_3339; ATP-dependent phosphofructokinase / diphosphate-dependent phosphofructokinase: Bacsa_2361.
4. D-Fructose 1,6-bisphosphate <=> Glycerone phosphate + D-Glyceraldehyde 3-phosphate (R01068, EC 4.1.2.13). Catalysed by fructose-bisphosphate aldolase, class II: Bacsa_1888.
5. Glycerone phosphate <=> D-Glyceraldehyde 3-phosphate. D-Glyceraldehyde 3-phosphate <=> Glycerone phosphate (R01015, EC 5.3.1.1). Catalysed by triosephosphate isomerase (TIM): Bacsa_2490.
6. D-Glyceraldehyde 3-phosphate <=> 3-Phospho-D-glyceroyl phosphate. D-Glyceraldehyde 3-phosphate + Orthophosphate + NAD+ <=> 3-Phospho-D-glyceroyl phosphate + NADH + H+ (R01061, EC 1.2.1.12). Catalysed by glyceraldehyde 3-phosphate dehydrogenase (phosphorylating): Bacsa_1440.
7. 3-Phospho-D-glyceroyl phosphate <=> 3-Phospho-D-glycerate. ATP + 3-Phospho-D-glycerate <=> ADP + 3-Phospho-D-glyceroyl phosphate (R01512, EC 2.7.2.3). Catalysed by phosphoglycerate kinase: Bacsa_0031.
8. 3-Phospho-D-glycerate <=> 2-Phospho-D-glycerate. 2-Phospho-D-glycerate <=> 3-Phospho-D-glycerate (R01518, EC 5.4.2.12). Catalysed by 2,3-bisphosphoglycerate-independent phosphoglycerate mutase: Bacsa_1606; 2,3-bisphosphoglycerate-independent phosphoglycerate mutase: Bacsa_1379.
9. 2-Phospho-D-glycerate <=> Phosphoenolpyruvate. 2-Phospho-D-glycerate <=> Phosphoenolpyruvate + H2O (R00658, EC 4.2.1.11). Catalysed by enolase 1/2/3: Bacsa_2268.
10. Phosphoenolpyruvate => Pyruvate. ATP + Pyruvate <=> ADP + Phosphoenolpyruvate (R00200, EC 2.7.1.40). Catalysed by pyruvate kinase: Bacsa_2452.

Reaction sequence 2:
1. Glycine + Lipoylprotein <=> [Protein]-S8-aminomethyldihydrolipoyllysine + CO2 (R03425, EC 1.4.4.2). Catalysed by glycine cleavage system P protein (glycine dehydrogenase): Bacsa_0657.
2. [Protein]-S8-aminomethyldihydrolipoyllysine + Tetrahydrofolate <=> Dihydrolipoylprotein + 5,10-Methylenetetrahydrofolate + Ammonia (R04125, EC 2.1.2.10). Catalysed by glycine cleavage system T protein (aminomethyltransferase): Bacsa_3405.
3. Dihydrolipoylprotein => Lipoylprotein. Dihydrolipoylprotein + NAD+ <=> Lipoylprotein + NADH + H+ (R03815, EC 1.8.1.4). Catalysed by dihydrolipoyl dehydrogenase: Bacsa_2427.
4. From the substrate of step 2: Glycine + Tetrahydrofolate => Ammonia + 5,10-Methylenetetrahydrofolate. Glycine + Tetrahydrofolate + NAD+ <=> 5,10-Methylenetetrahydrofolate + Ammonia + CO2 + NADH + H+ (R01221, EC 1.4.1.27). Catalysed by glycine cleavage system P protein (glycine dehydrogenase): Bacsa_0657; dihydrolipoyl dehydrogenase: Bacsa_2427; glycine cleavage system T protein (aminomethyltransferase): Bacsa_3405; glycine cleavage system H protein: Bacsa_1983.

Reaction sequence 3:
1. 3-Phospho-D-glycerate => 3-Phosphonooxypyruvate. 3-Phospho-D-glycerate + NAD+ <=> 3-Phosphonooxypyruvate + NADH + H+ (R01513, EC 1.1.1.95). Catalysed by D-3-phosphoglycerate dehydrogenase / 2-oxoglutarate reductase: Bacsa_0219.
2. 3-Phosphonooxypyruvate => O-Phospho-L-serine. O-Phospho-L-serine + 2-Oxoglutarate <=> 3-Phosphonooxypyruvate + L-Glutamate (R04173, EC 2.6.1.52). Catalysed by phosphoserine aminotransferase: Bacsa_0218.
3. O-Phospho-L-serine => L-Serine. O-Phospho-L-serine + H2O <=> L-Serine + Orthophosphate (R00582, EC 3.1.3.3). Catalysed by phosphoserine phosphatase: Bacsa_0629.

Reaction sequence 4:
1. Oxaloacetate + Acetyl-CoA <=> Citrate. Citrate + CoA <=> Acetyl-CoA + H2O + Oxaloacetate (R00351, EC 2.3.3.5). Catalysed by 2-methylcitrate synthase: Bacsa_0107.
2. Citrate => Isocitrate. Citrate <=> cis-Aconitate + H2O (R01325, EC 4.2.1.3). Catalysed by aconitate hydratase A / 2-methylisocitrate dehydratase: Bacsa_0109. Then: Isocitrate <=> cis-Aconitate + H2O (R01900, EC 4.2.1.3). Catalysed by aconitate hydratase A / 2-methylisocitrate dehydratase: Bacsa_0109. Alternatively: Citrate <=> Isocitrate (R01324, EC 4.2.1.3). Catalysed by aconitate hydratase A / 2-methylisocitrate dehydratase: Bacsa_0109.
3. Isocitrate => 2-Oxoglutarate. Isocitrate + NADP+ <=> Oxalosuccinate + NADPH + H+ (R01899, EC 1.1.1.42). Catalysed by isocitrate dehydrogenase: Bacsa_0108. Then: Oxalosuccinate <=> 2-Oxoglutarate + CO2 (R00268, EC 1.1.1.42). Catalysed by isocitrate dehydrogenase: Bacsa_0108. Alternatively: Isocitrate + NADP+ <=> 2-Oxoglutarate + CO2 + NADPH + H+ (R00267, EC 1.1.1.42). Catalysed by isocitrate dehydrogenase: Bacsa_0108.

Reaction sequence 5 (genes listed for only part of it):
1. Pyruvate + Thiamin diphosphate => 2-(alpha-Hydroxyethyl)thiamine diphosphate. Reaction R00014. No gene is listed for this step.
2. 2-(alpha-Hydroxyethyl)thiamine diphosphate + Enzyme N6-(lipoyl)lysine => [Dihydrolipoyllysine-residue acetyltransferase] S-acetyldihydrolipoyllysine + Thiamin diphosphate. Reaction R03270. No gene is listed for this step.
3. [Dihydrolipoyllysine-residue acetyltransferase] S-acetyldihydrolipoyllysine => Acetyl-CoA + Enzyme N6-(dihydrolipoyl)lysine. Reaction R02569. No gene is listed for this step.
* Alternative to steps 1-3: Pyruvate => Acetyl-CoA. Pyruvate + CoA + NAD+ <=> Acetyl-CoA + CO2 + NADH + H+ (R00209, EC 1.2.1.104). Catalysed by dihydrolipoyl dehydrogenase: Bacsa_2427. Alternatively: 2 Reduced ferredoxin + Acetyl-CoA + CO2 + 2 H+ <=> 2 Oxidized ferredoxin + Pyruvate + CoA (R01196, EC 1.2.7.1, 1.2.7.11). Catalysed by 2-oxoglutarate/2-oxoacid ferredoxin oxidoreductase subunit alpha: Bacsa_0132, Bacsa_2501; 2-oxoglutarate/2-oxoacid ferredoxin oxidoreductase subunit beta: Bacsa_0130, Bacsa_2500; pyruvate-ferredoxin/flavodoxin oxidoreductase: Bacsa_0172. Alternatively: Pyruvate + CoA + Oxidized flavodoxin <=> Acetyl-CoA + CO2 + Reduced flavodoxin (R10866, EC 1.2.8.1). Catalysed by pyruvate-ferredoxin/flavodoxin oxidoreductase: Bacsa_0172.
4. Enzyme N6-(dihydrolipoyl)lysine => Enzyme N6-(lipoyl)lysine. Enzyme N6-(dihydrolipoyl)lysine + NAD+ <=> Enzyme N6-(lipoyl)lysine + NADH + H+ (R07618, EC 1.8.1.4). Catalysed by dihydrolipoyl dehydrogenase: Bacsa_2427.

Reaction sequence 6:
1. L-Serine => O-Acetyl-L-serine. L-Serine + Acetyl-CoA <=> O-Acetyl-L-serine + CoA (R00586, EC 2.3.1.30). Catalysed by serine O-acetyltransferase: Bacsa_2360.
2. O-Acetyl-L-serine + Hydrogen sulfide => L-Cysteine. O-Acetyl-L-serine + Hydrogen sulfide <=> L-Cysteine + Acetate (R00897, EC 2.5.1.47). Catalysed by cysteine synthase: Bacsa_2969.

Reaction sequence 7:
1. Acetyl-CoA <=> Acetyl phosphate. Acetyl-CoA + Orthophosphate <=> CoA + Acetyl phosphate (R00230, EC 2.3.1.8). Catalysed by phosphate acetyltransferase: Bacsa_1728.
2. Acetyl phosphate <=> Acetate. ATP + Acetate <=> ADP + Acetyl phosphate (R00315, EC 2.7.2.1). Catalysed by acetate kinase: Bacsa_1729.

Reaction sequence 8:
1. (S)-Malate <=> Pyruvate + CO2. (S)-Malate + NADP+ <=> Pyruvate + CO2 + NADPH + H+ (R00216, EC 1.1.1.40). Catalysed by malate dehydrogenase (oxaloacetate-decarboxylating)(NADP+): Bacsa_1651.
2. Pyruvate => Phosphoenolpyruvate. ATP + Pyruvate + Orthophosphate <=> AMP + Phosphoenolpyruvate + Diphosphate (R00206, EC 2.7.9.1). Catalysed by pyruvate, orthophosphate dikinase: Bacsa_0264.

Reaction sequence 9 (genes listed for only part of it):
1. CO2 + D-Ribulose 1,5-bisphosphate => 3-Phospho-D-glycerate. Reaction R00024. No gene is listed for this step.
2. 3-Phospho-D-glycerate <=> 3-Phospho-D-glyceroyl phosphate. Reaction R01512 (Bacsa_0031), as in step 7 of reaction sequence 1.
3. 3-Phospho-D-glyceroyl phosphate <=> D-Glyceraldehyde 3-phosphate. Reaction R01061 (Bacsa_1440), as in step 6 of reaction sequence 1.
4. D-Glyceraldehyde 3-phosphate <=> Glycerone phosphate. Reaction R01015 (Bacsa_2490), as in step 5 of reaction sequence 1.
5. D-Glyceraldehyde 3-phosphate + Glycerone phosphate <=> D-Fructose 1,6-bisphosphate. Reaction R01068 (Bacsa_1888), as in step 4 of reaction sequence 1.
6. D-Fructose 1,6-bisphosphate => D-Fructose 6-phosphate. Reaction R00762. No gene is listed for this step.
7. D-Fructose 6-phosphate + D-Glyceraldehyde 3-phosphate <=> D-Erythrose 4-phosphate + D-Xylulose 5-phosphate (R01067, EC 2.2.1.1). Catalysed by transketolase: Bacsa_0909.
8. D-Erythrose 4-phosphate + Glycerone phosphate => Sedoheptulose 1,7-bisphosphate. Sedoheptulose 1,7-bisphosphate <=> Glycerone phosphate + D-Erythrose 4-phosphate (R01829, EC 4.1.2.13). Catalysed by fructose-bisphosphate aldolase, class II: Bacsa_1888.
9. From the product of step 7: D-Erythrose 4-phosphate + D-Fructose 6-phosphate <=> Sedoheptulose 7-phosphate + D-Glyceraldehyde 3-phosphate. Reaction R08575. No gene is listed for this step.
10. From the product of step 8: Sedoheptulose 1,7-bisphosphate => Sedoheptulose 7-phosphate. Reaction R01845. No gene is listed for this step.
11. Sedoheptulose 7-phosphate + D-Glyceraldehyde 3-phosphate <=> D-Ribose 5-phosphate + D-Xylulose 5-phosphate (R01641, EC 2.2.1.1). Catalysed by transketolase: Bacsa_0909.
12. D-Ribose 5-phosphate <=> D-Ribulose 5-phosphate (R01056, EC 5.3.1.6). Catalysed by ribose 5-phosphate isomerase B: Bacsa_0910.
13. From the product of step 11: D-Xylulose 5-phosphate <=> D-Ribulose 5-phosphate. D-Ribulose 5-phosphate <=> D-Xylulose 5-phosphate (R01529, EC 5.1.3.1). Catalysed by ribulose-phosphate 3-epimerase: Bacsa_0304.
14. D-Ribulose 5-phosphate => D-Ribulose 1,5-bisphosphate. Reaction R01523. No gene is listed for this step.

Reaction sequence 10 (genes listed for only part of it):
1. Acetyl-CoA <=> Pyruvate. Reaction R01196 (Bacsa_0132, Bacsa_2501, Bacsa_0130, Bacsa_2500, Bacsa_0172), as in the alternative to steps 1-3 of reaction sequence 5. Alternatively: Reaction R10866 (Bacsa_0172), as in the alternative to steps 1-3 of reaction sequence 5.
2. Pyruvate => Phosphoenolpyruvate. Reaction R00206 (Bacsa_0264), as in step 2 of reaction sequence 8.
3. Phosphoenolpyruvate => Oxaloacetate. Reaction R00345. No gene is listed for this step.
4. Oxaloacetate <=> (S)-Malate. (S)-Malate + NAD+ <=> Oxaloacetate + NADH + H+ (R00342, EC 1.1.1.37). Catalysed by malate dehydrogenase: Bacsa_2823.
5. (S)-Malate <=> Fumarate. (S)-Malate <=> Fumarate + H2O (R01082, EC 4.2.1.2). Catalysed by fumarate hydratase, class I: Bacsa_2874.
6. Fumarate <=> Succinate. Quinone + Succinate <=> Hydroquinone + Fumarate (R02164, EC 1.3.5.1). Catalysed by succinate dehydrogenase flavoprotein subunit: Bacsa_2107; succinate dehydrogenase iron-sulfur subunit: Bacsa_2106; succinate dehydrogenase cytochrome b subunit: Bacsa_2108.
7. Succinate <=> Succinyl-CoA. Reaction R00405. No gene is listed for this step.
8. Succinyl-CoA <=> 2-Oxoglutarate. 2 Reduced ferredoxin + Succinyl-CoA + CO2 + 2 H+ <=> 2 Oxidized ferredoxin + 2-Oxoglutarate + CoA (R01197, EC 1.2.7.11, 1.2.7.3). Catalysed by 2-oxoglutarate/2-oxoacid ferredoxin oxidoreductase subunit alpha: Bacsa_0132, Bacsa_2501; 2-oxoglutarate/2-oxoacid ferredoxin oxidoreductase subunit beta: Bacsa_0130, Bacsa_2500; 2-oxoglutarate ferredoxin oxidoreductase subunit delta: Bacsa_0133; 2-oxoglutarate ferredoxin oxidoreductase subunit gamma: Bacsa_0129.
9. 2-Oxoglutarate <=> Isocitrate. Reaction R00267 (Bacsa_0108), as in step 3 of reaction sequence 4.
10. Isocitrate => cis-Aconitate. Reaction R01900 (Bacsa_0109), as in step 2 of reaction sequence 4.
11. cis-Aconitate => Citrate. Reaction R01325 (Bacsa_0109), as in step 2 of reaction sequence 4.
12. Citrate => (3S)-Citryl-CoA. Reaction R01322. No gene is listed for this step.
13. (3S)-Citryl-CoA => Oxaloacetate + Acetyl-CoA. Reaction R00354. No gene is listed for this step.

Reaction sequence 11 (genes listed for only part of it):
1. D-Gluconic acid => 2-Dehydro-3-deoxy-D-gluconate. Reaction R01538. No gene is listed for this step.
2. 2-Dehydro-3-deoxy-D-gluconate => 2-Dehydro-3-deoxy-6-phospho-D-gluconate. ATP + 2-Dehydro-3-deoxy-D-gluconate <=> ADP + 2-Dehydro-3-deoxy-6-phospho-D-gluconate (R01541, EC 2.7.1.45). Catalysed by 2-dehydro-3-deoxygluconokinase: Bacsa_1730, Bacsa_3562.
3. 2-Dehydro-3-deoxy-6-phospho-D-gluconate <=> D-Glyceraldehyde 3-phosphate + Pyruvate (R05605, EC 4.1.2.14). Catalysed by 2-dehydro-3-deoxyphosphogluconate aldolase / (4S)-4-hydroxy-2-oxoglutarate aldolase: Bacsa_3563.
4. D-Glyceraldehyde 3-phosphate <=> 3-Phospho-D-glyceroyl phosphate. Reaction R01061 (Bacsa_1440), as in step 6 of reaction sequence 1.
5. 3-Phospho-D-glyceroyl phosphate <=> 3-Phospho-D-glycerate. Reaction R01512 (Bacsa_0031), as in step 7 of reaction sequence 1.

Reaction sequence 12:
1. Propanoyl-CoA => (S)-Methylmalonyl-CoA. ATP + Propanoyl-CoA + HCO3- <=> ADP + Orthophosphate + (S)-Methylmalonyl-CoA (R01859, EC 6.4.1.3). Catalysed by propionyl-CoA carboxylase beta subunit: Bacsa_0809.
2. (S)-Methylmalonyl-CoA => (R)-Methylmalonyl-CoA. (R)-Methylmalonyl-CoA <=> (S)-Methylmalonyl-CoA (R02765, EC 5.1.99.1). Catalysed by methylmalonyl-CoA/ethylmalonyl-CoA epimerase: Bacsa_2931.
3. (R)-Methylmalonyl-CoA <=> Succinyl-CoA (R00833, EC 5.4.99.2). Catalysed by methylmalonyl-CoA mutase: Bacsa_0551, Bacsa_0553.

Further reactions:
* Acetyl-CoA => Malonyl-CoA. ATP + Acetyl-CoA + HCO3- <=> ADP + Orthophosphate + Malonyl-CoA (R00742, EC 6.4.1.2). Catalysed by acetyl-CoA carboxylase, biotin carboxylase subunit: Bacsa_0811.
* (2S)-Ethylmalonyl-CoA <=> (2R)-Ethylmalonyl-CoA (R09979, EC 5.1.99.1). Catalysed by methylmalonyl-CoA/ethylmalonyl-CoA epimerase: Bacsa_2931.
* Glycine => L-Serine. 5,10-Methylenetetrahydrofolate + Glycine + H2O <=> Tetrahydrofolate + L-Serine (R00945, EC 2.1.2.1). Catalysed by glycine hydroxymethyltransferase: Bacsa_0670.
* Hydroxypyruvate => D-Glycerate. D-Glycerate + NAD+ <=> Hydroxypyruvate + NADH + H+ (R01388, EC 1.1.1.29). Catalysed by glycerate dehydrogenase: Bacsa_1522.
* Acetate => Acetyl-CoA. ATP + Acetate + CoA <=> AMP + Diphosphate + Acetyl-CoA (R00235, EC 6.2.1.1). Catalysed by acetyl-CoA synthetase: Bacsa_1885.
* Formate + Tetrahydrofolate => 10-Formyltetrahydrofolate. Tetrahydrofolate + Formate + ATP <=> ADP + Orthophosphate + 10-Formyltetrahydrofolate (R00943, EC 6.3.4.3). Catalysed by formate--tetrahydrofolate ligase: Bacsa_0678.
* 10-Formyltetrahydrofolate => 5,10-Methenyltetrahydrofolate. 5,10-Methenyltetrahydrofolate + H2O <=> 10-Formyltetrahydrofolate + H+ (R01655, EC 3.5.4.9). Catalysed by methylenetetrahydrofolate dehydrogenase (NADP+) / methenyltetrahydrofolate cyclohydrolase: Bacsa_0995.
* 5,10-Methenyltetrahydrofolate => 5,10-Methylenetetrahydrofolate. 5,10-Methylenetetrahydrofolate + NADP+ <=> 5,10-Methenyltetrahydrofolate + NADPH (R01220, EC 1.5.1.5). Catalysed by methylenetetrahydrofolate dehydrogenase (NADP+) / methenyltetrahydrofolate cyclohydrolase: Bacsa_0995.
* 5,10-Methylenetetrahydrofolate => 5-Methyltetrahydrofolate. 5-Methyltetrahydrofolate + NAD+ <=> 5,10-Methylenetetrahydrofolate + NADH + H+ (R07168, EC 1.5.1.54). Catalysed by methylenetetrahydrofolate reductase (NADH): Bacsa_1384.
* Oxaloacetate => Phosphoenolpyruvate. ATP + Oxaloacetate <=> ADP + Phosphoenolpyruvate + CO2 (R00341, EC 4.1.1.49). Catalysed by phosphoenolpyruvate carboxykinase (ATP): Bacsa_2498.
* D-Ribose 5-phosphate <=> 5-Phospho-alpha-D-ribose 1-diphosphate. ATP + D-Ribose 5-phosphate <=> AMP + 5-Phospho-alpha-D-ribose 1-diphosphate (R01049, EC 2.7.6.1). Catalysed by ribose-phosphate pyrophosphokinase: Bacsa_3604.
* (Z)-But-2-ene-1,2,3-tricarboxylate <=> (2S,3R)-3-Hydroxybutane-1,2,3-tricarboxylate. (2S,3R)-3-Hydroxybutane-1,2,3-tricarboxylate <=> (Z)-But-2-ene-1,2,3-tricarboxylate + H2O (R04425, EC 4.2.1.99). Catalysed by aconitate hydratase A / 2-methylisocitrate dehydratase: Bacsa_0109.
* 2-Oxoglutarate => Succinyl-CoA. 2-Oxoglutarate + CoA + NAD+ <=> Succinyl-CoA + CO2 + NADH + H+ (R08549, EC 1.2.1.105). Catalysed by dihydrolipoyl dehydrogenase: Bacsa_2427.
* alpha-D-Glucose 6-phosphate <=> beta-D-Fructose 6-phosphate (R02740, EC 5.3.1.9). Catalysed by glucose-6-phosphate isomerase: Bacsa_0190.
* L-Serine => Ammonia + Pyruvate. L-Serine <=> Pyruvate + Ammonia (R00220, EC 4.3.1.17). Catalysed by L-serine dehydratase: Bacsa_1239.

Name of this pathway: Carbon metabolism - Phocaeicola salanitronis
KEGG pathway bsa01200
Class: Pathway map

Carbon metabolism is the most basic aspect of life. This map presents an overall view of central carbon metabolism, where the number of carbons is shown for each compound denoted by a circle, excluding a cofactor (CoA, CoM, THF, or THMPT) that is replaced by an asterisk. The map contains carbon utilization pathways of glycolysis (map00010), pentose phosphate pathway (map00030), and citrate cycle (map00020), and six known carbon fixation pathways (map00710 and map00720) as well as some pathways of methane metabolism (map00680). The six carbon fixation pathways are: (1) reductive pentose phosphate cycle (Calvin cycle) in plants and cyanobacteria that perform oxygenic photosynthesis, (2) reductive citrate cycle in photosynthetic green sulfur bacteria and some chemolithoautotrophs, (3) 3-hydroxypropionate bi-cycle in photosynthetic green nonsulfur bacteria, two variants of 4-hydroxybutyrate pathways in Crenarchaeota called (4) hydroxypropionate-hydroxybutyrate cycle and (5) dicarboxylate-hydroxybutyrate cycle, and (6) reductive acetyl-CoA pathway in methanogenic bacteria.

Modules complete in this genome:
* Serine biosynthesis, glycerate-3P => serine (M00020)
* Cysteine biosynthesis, serine => cysteine (M00021)
* Citrate cycle, first carbon oxidation, oxaloacetate => 2-oxoglutarate (M00010)
* Glycolysis, core module involving three-carbon compounds (M00002)
* PRPP biosynthesis, ribose-5P => PRPP (M00005)
* Glycolysis (Embden-Meyerhof pathway), glucose => pyruvate (M00001)
* Glycine cleavage system (M00621)
* Phosphate acetyltransferase-acetate kinase pathway, acetyl-CoA => acetate (M00579)
* Pyruvate oxidation, pyruvate => acetyl-CoA (M00307)
* CAM (Crassulacean acid metabolism), light (M00169)
